De Novo Triacylglycerol Biosynthesis TG(i-21:0/a-17:0/i-12:0) (SMP0107706, PW108747)

Organism: Rattus norvegicus
Category: Metabolic

Steps
1. NADH + Dihydroxyacetone phosphate + Hydrogen Ion => NAD + Glycerol 3-phosphate; catalyst: Glycerol-3-phosphate dehydrogenase [NAD(+)], cytoplasmic (Gpd1l)
2. Isoheneicosanoyl-CoA + Glycerol 3-phosphate => Coenzyme A + LPA(i-21:0/0:0); catalyst: Glycerol-3-phosphate acyltransferase 2, mitochondrial (Gpat2)
3. Transport: LPA(i-21:0/0:0) [Mitochondrial Outer Membrane] => LPA(i-21:0/0:0) [Endoplasmic Reticulum Membrane]
4. Anteisoheptadecanoyl-CoA + LPA(i-21:0/0:0) => Coenzyme A + PA(i-21:0/a-17:0); catalyst: 1-acylglycerol-3-phosphate O-acyltransferase 1
5. Water + PA(i-21:0/a-17:0) => DG(i-21:0/a-17:0/0:0) + Phosphate; catalyst: Lipin 2
6. DG(i-21:0/a-17:0/0:0) + Isododecanoyl-CoA => Coenzyme A + TG(i-21:0/a-17:0/i-12:0); catalyst: Diacylglycerol O-acyltransferase (Dgat1)

Linked pathways
Glycolysis via Dihydroxyacetone phosphate

Proteins
Glycerol-3-phosphate dehydrogenase [NAD(+)] (Gpd1l, D3ZAP9); Glycerol-3-phosphate acyltransferase 2, mitochondrial (Gpat2, D3ZI76); 1-acylglycerol-3-phosphate O-acyltransferase 1; Lipin 2; Diacylglycerol O-acyltransferase 1 (Dgat1, Q9ERM3)

Metabolites
Anteisoheptadecanoyl-CoA; Coenzyme A; DG(i-21:0/a-17:0/0:0); Dihydroxyacetone phosphate; Glycerol 3-phosphate; Hydrogen Ion; Isododecanoyl-CoA; Isoheneicosanoyl-CoA; LPA(i-21:0/0:0); NAD; NADH; PA(i-21:0/a-17:0); Phosphate; TG(i-21:0/a-17:0/i-12:0); Water

Summary
A triglyceride (TG, triacylglycerol, TAG, or triacylglyceride) is an ester derived from glycerol and three fatty acids. Triglycerides are the main constituents of body fat in humans and other animals, as well as vegetable fat. They are also present in the blood to enable the bidirectional transference of adipose fat and blood glucose from the liver, and are a major component of human skin oils (Wikipedia). De novo biosynthesis of triglycerides is also known as the phosphatidic acid pathway, and it is mainly associated with the liver and adipose tissue. All membrane-localized enzymes are coloured dark green in the image. First, dihydroxyacetone phosphate (or glycerone phosphate) from glycolysis is used by the cytosolic enzyme glycerol-3-phosphate dehydrogenase [NAD(+)] to synthesize sn-glycerol 3-phosphate. Second, the mitochondrial outer membrane enzyme glycerol-3-phosphate acyltransferase esterifies an acyl-group to the sn-1 position of sn-glycerol 3-phosphate to form 1-acyl-sn-glycerol 3-phosphate (lysophosphatidic acid or LPA). The next three steps are localized to the endoplasmic reticulum membrane. The enzyme 1-acyl-sn-glycerol-3-phosphate acyltransferase converts LPA into phosphatidic acid (1,2-diacyl-sn-glycerol 3-phosphate) by esterifying an acyl-group to the sn-2 position of the glycerol backbone. Next, magnesium-dependent phosphatidate phosphatase catalyzes the conversion of phosphatidic acid into diacylglycerol. Last, the enzyme diacylglycerol O-acyltransferase synthesizes triacylglycerol from diacylglycerol and a fatty acyl-CoA.